Model Exported from COBRA Toolbox (emilpaulitz/PCM): MetaCyc:S-methyl-5-thio-alpha-D-ribose 1-phosphate degradation I
Organism: an organism or community that the file does not name
4 reactions and 1 gene.

1. S-methyl-5-thio-D-ribulose-1-phosphate hydro-lyase
   S-Methyl-5-thio-D-ribulose 1-phosphate → H2O, water + 2,3-Diketo-5-methylthiopentyl-1-phosphate  (chloroplast)
   Note: Evidence and GPR from Uniprot or BRENDA

2. 2-oxoglutaramate amidohydrolase
   H2O, water + 2-Oxoglutaramate → alpha-Ketoglutarate, 2-Oxoglutarate + H+, proton + Ammonia  (chloroplast)
   Genes: ATAre_1_5G20180
   Note: Imported from aragem model, gpr from Uniprot

3. 2-hydroxy-5-(methylthio)-3-oxopent-1-enyl phosphate phosphohydrolase
   H2O, water + 2-Hydroxy-3-keto-5-methylthiopentenyl-1-phosphate → Orthophosphate + 2 H+, proton + 1,2-Dihydroxy-5-(methylthio)pent-1-en-3-one  (chloroplast)
   Note: Evidence and GPR from Uniprot or BRENDA

4. 2,3-diketo-5-methylthiopentyl-1-phosphate keto---enol-isomerase
   2,3-Diketo-5-methylthiopentyl-1-phosphate → 2-Hydroxy-3-keto-5-methylthiopentenyl-1-phosphate  (chloroplast)
   Note: Evidence and GPR from Uniprot or BRENDA